blankName (saracardoso/Metabolic_Models): Transport reactions (part 20 of 21)
Organism: Homo sapiens
4034 reactions and 586 genes.

- 15(S)-HEPE [cytosol] + ATP [cytosol] + H2O [cytosol] -> ADP [cytosol] + H+ [cytosol] + Pi [cytosol] + 15(S)-HEPE [extracellular]. Transport of 15(S)-HEPE, Active Transport, no gene assigned. PMID 24653705, 9831619, 5555776, 23104810. Closed in the default model.
- 15(S)-HEPE [extracellular] -> 15(S)-HEPE [cytosol]. Transport of 15(S)-HEPE, Diffusion, no gene assigned. PMID 17494091, 17164132, 8593700.
- 14,15-DiHETE [cytosol] + ATP [cytosol] + H2O [cytosol] -> ADP [cytosol] + H+ [cytosol] + Pi [cytosol] + 14,15-DiHETE [extracellular]. Transport of 14, 15-DIHETE, Active Transport, no gene assigned. PMID 24653705, 9831619, 5555776, 23104810.
- 14,15-DiHETE [extracellular] -> 14,15-DiHETE [cytosol]. Transport of 14, 15-DIHETE, Diffusion, no gene assigned. PMID 17494091, 17164132, 8593700. Closed in the default model.
- chloride [extracellular] + malonate [cytosol] -> chloride [cytosol] + malonate [extracellular]. Malonate Transport, Antiport with Chloride, no gene assigned. PMID 3627105. Closed in the default model.
- P-Cresol Sulfate [cytosol] -> P-Cresol Sulfate [extracellular]. Secretion of P-Cresol Sulfate, no gene assigned. PMID 21343587.
- P-Cresol Sulfate [extracellular] -> P-Cresol Sulfate [cytosol]. Uptake of P-Cresol Sulfate, no gene assigned. PMID 21343587. Closed in the default model.
- 3-Hydroxycinnamic Acid [extracellular] -> 3-Hydroxycinnamic Acid [cytosol]. 3-Hydroxycinnamic Acid Uptake, no gene assigned. PMID 12904817. Closed in the default model.
- 3-Hydroxycinnamic Acid [cytosol] -> 3-Hydroxycinnamic Acid [extracellular]. 3-Hydroxycinanmic Acid Secretion, no gene assigned. PMID 12904817. Closed in the default model.
- 3-Hydroxyphenylpropionic Acid (3-Hppa) [extracellular] -> 3-Hydroxyphenylpropionic Acid (3-Hppa) [cytosol]. 3-Hydroxyphenylpropionic Acid Uptake, no gene assigned. PMID 12904817, 12663291. Closed in the default model.
- 3-Hydroxyphenylpropionic Acid (3-Hppa) [cytosol] -> 3-Hydroxyphenylpropionic Acid (3-Hppa) [extracellular]. 3-Hydroxyphenylpropionic Acid Secretion, no gene assigned. PMID 12904817, 12663291. Closed in the default model.
- normetanephrine [extracellular] <-> normetanephrine [cytosol]. Transport of L-Normetanephrine, no gene assigned. PMID 24870542.
- 2 ATP [cytosol] + 2 H2O [cytosol] + 3 normetanephrine [cytosol] -> 2 ADP [cytosol] + 2 H+ [cytosol] + 2 Pi [cytosol] + 3 normetanephrine [extracellular]. L-Normetanephrine Seceretion via Secretory Vesicle (ATP Driven), no gene assigned. PMID 21749716. Closed in the default model.
- H+ [extracellular] + N-acetylneuraminate [extracellular] -> H+ [cytosol] + N-acetylneuraminate [cytosol]. N-Acetylneuraminate Proton Symport (EC 3.1.4.12), no gene assigned. PMID 21749716. Closed in the default model.
- N-acetylneuraminate [cytosol] -> N-acetylneuraminate [extracellular]. N-Acetylneuraminate Export, no gene assigned. PMID 25901891. Closed in the default model.
- PI pool [cytosol] -> PI pool [extracellular]. Transport of 1-Phosphatidyl-1D-Myo-Inositol, no gene assigned. PMID 8145081. Closed in the default model.
- PI pool [extracellular] -> PI pool [cytosol]. Transport of 1-Phosphatidyl-1D-Myo-Inositol, Vescicular (EC 3.6.3.44, 3.6.3.1), no gene assigned. PMID 10856719.
- 1-Palmitoylglycerophosphoinositol [cytosol] -> 1-Palmitoylglycerophosphoinositol [extracellular]. Transport of 1-Palmitoylglycerophosphoinositol, no gene assigned. PMID 8145081. Closed in the default model.
- 1-Palmitoylglycerophosphoinositol [extracellular] -> 1-Palmitoylglycerophosphoinositol [cytosol]. Transport of 1-Palmitoylglycerophosphoinositol, Vescicular, no gene assigned. PMID 10856719. Closed in the default model.
- 1-Arachidonoylglycerophosphoinositol [cytosol] -> 1-Arachidonoylglycerophosphoinositol [extracellular]. Transport of 1-Arachidonoylglycerophosphoinositol, no gene assigned. PMID 8145081. Closed in the default model.
- 1-Arachidonoylglycerophosphoinositol [extracellular] -> 1-Arachidonoylglycerophosphoinositol [cytosol]. Transport of 1-Arachidonoylglycerophosphoinositol, Vescicular, no gene assigned. PMID 10856719. Closed in the default model.
- 1-Stearoylglycerophosphoinositol [cytosol] -> 1-Stearoylglycerophosphoinositol [extracellular]. Transport of 1-Stearoylglycerophosphoinositol, no gene assigned. PMID 8145081. Closed in the default model.
- 1-Stearoylglycerophosphoinositol [extracellular] -> 1-Stearoylglycerophosphoinositol [cytosol]. Transport of 1-Stearoylglycerophosphoinositol, Vescicular, no gene assigned. PMID 10856719. Closed in the default model.
- ATP [cytosol] + H2O [cytosol] + 1-Docosahexenoylglycerophosphocholine (Delta 4, 7, 10, 13, 16, 19), Sn1-Lpc (22:6) [cytosol] -> ADP [cytosol] + H+ [cytosol] + Pi [cytosol] + 1-Docosahexenoylglycerophosphocholine (Delta 4, 7, 10, 13, 16, 19), Sn1-Lpc (22:6) [extracellular]. Transport of 1-Docosahexenoylglycerophosphocholine (Delta 4, 7, 10, 13, 16, 19), Sn1-Lpc (22:6) (EC 3.6.3.44, 3.6.3.1), encoded by ABCB4 or ATP8B1 or ATP8B2 or ABCA1 or ATP10A. PMID 9070263, 11355874, 25947375. Closed in the default model.
- 1-Docosahexenoylglycerophosphocholine (Delta 4, 7, 10, 13, 16, 19), Sn1-Lpc (22:6) [extracellular] -> 1-Docosahexenoylglycerophosphocholine (Delta 4, 7, 10, 13, 16, 19), Sn1-Lpc (22:6) [cytosol]. Transport of 1-Docosahexenoylglycerophosphocholine (Delta 4, 7, 10, 13, 16, 19), Sn1-Lpc (22:6), Vescicular (EC 3.6.3.44, 3.6.3.1), no gene assigned. PMID 10856719. Closed in the default model.
- ATP [cytosol] + H2O [cytosol] + 2-Linoleoylglycerophosphocholine [cytosol] -> ADP [cytosol] + H+ [cytosol] + Pi [cytosol] + 2-Linoleoylglycerophosphocholine [extracellular]. Transport of 2-Linoleoylglycerophosphocholine (EC 3.6.3.44, 3.6.3.1), encoded by ABCB4 or ATP8B1 or ATP8B2 or ABCA1 or ATP10A. PMID 9070263, 11355874, 25947375. Closed in the default model.
- 2-Linoleoylglycerophosphocholine [extracellular] -> 2-Linoleoylglycerophosphocholine [cytosol]. Transport of 2-Linoleoylglycerophosphocholine, Vescicular, no gene assigned. PMID 10856719. Closed in the default model.
- ATP [cytosol] + H2O [cytosol] + 2-Oleoylglycerophosphocholine [cytosol] -> ADP [cytosol] + H+ [cytosol] + Pi [cytosol] + 2-Oleoylglycerophosphocholine [extracellular]. Transport of 2-Oleoylglycerophosphocholine (EC 3.6.3.44, 3.6.3.1), encoded by ABCB4 or ATP8B1 or ATP8B2 or ABCA1 or ATP10A. PMID 9070263, 11355874, 25947375. Closed in the default model.
- 2-Oleoylglycerophosphocholine [extracellular] -> 2-Oleoylglycerophosphocholine [cytosol]. Transport of 2-Oleoylglycerophosphocholine, Vescicular, no gene assigned. PMID 10856719. Closed in the default model.
- ATP [cytosol] + H2O [cytosol] + 2-Stearoylglycerophosphocholine [cytosol] -> ADP [cytosol] + H+ [cytosol] + Pi [cytosol] + 2-Stearoylglycerophosphocholine [extracellular]. Transport of 2-Stearoylglycerophosphocholine (EC 3.6.3.44, 3.6.3.1), encoded by ABCB4 or ATP8B1 or ATP8B2 or ABCA1 or ATP10A. PMID 9070263, 11355874, 25947375. Closed in the default model.
- 2-Stearoylglycerophosphocholine [extracellular] -> 2-Stearoylglycerophosphocholine [cytosol]. Transport of 2-Stearoylglycerophosphocholine, Vescicular, no gene assigned. PMID 10856719. Closed in the default model.
- ATP [cytosol] + H2O [cytosol] + 1-Arachidonoyl-Glycero-3-Phosphocholine [cytosol] -> ADP [cytosol] + H+ [cytosol] + Pi [cytosol] + 1-Arachidonoyl-Glycero-3-Phosphocholine [extracellular]. Transport of 1-Arachidonoyl-Glycero-3-Phosphocholine (EC 3.6.3.44, 3.6.3.1), encoded by ABCB4 or ATP8B1 or ATP8B2 or ABCA1 or ATP10A. PMID 9070263, 11355874, 25947375. Closed in the default model.
- 1-Arachidonoyl-Glycero-3-Phosphocholine [extracellular] -> 1-Arachidonoyl-Glycero-3-Phosphocholine [cytosol]. Transport of 1-Arachidonoyl-Glycero-3-Phosphocholine, Vescicular, no gene assigned. PMID 10856719. Closed in the default model.
- ATP [cytosol] + H2O [cytosol] + 1-Docosahexaenoylglycerophosphocholine [cytosol] -> ADP [cytosol] + H+ [cytosol] + Pi [cytosol] + 1-Docosahexaenoylglycerophosphocholine [extracellular]. Transport of 1-Docosahexaenoylglycerophosphocholine (EC 3.6.3.44, 3.6.3.1), encoded by ABCB4 or ATP8B1 or ATP8B2 or ABCA1 or ATP10A. PMID 9070263, 11355874, 25947375. Closed in the default model.
- 1-Docosahexaenoylglycerophosphocholine [extracellular] -> 1-Docosahexaenoylglycerophosphocholine [cytosol]. Transport of 1-Docosahexaenoylglycerophosphocholine, Vescicular, no gene assigned. PMID 10856719. Closed in the default model.
- ATP [cytosol] + H2O [cytosol] + 1-Eicosadienoylglycerophosphocholine (Delta 11,14) [cytosol] -> ADP [cytosol] + H+ [cytosol] + Pi [cytosol] + 1-Eicosadienoylglycerophosphocholine (Delta 11,14) [extracellular]. Transport of 1-Eicosadienoylglycerophosphocholine (Delta 11, 14) (EC 3.6.3.44, 3.6.3.1), encoded by ABCB4 or ATP8B1 or ATP8B2 or ABCA1 or ATP10A. PMID 9070263, 11355874, 25947375. Closed in the default model.
- 1-Eicosadienoylglycerophosphocholine (Delta 11,14) [extracellular] -> 1-Eicosadienoylglycerophosphocholine (Delta 11,14) [cytosol]. Transport of 1-Eicosadienoylglycerophosphocholine (Delta 11, 14), Vescicular, no gene assigned. PMID 10856719. Closed in the default model.
- ATP [cytosol] + H2O [cytosol] + 1-Eicosatrienoylglycerophosphocholine (Delta 11, 14, 17) [cytosol] -> ADP [cytosol] + H+ [cytosol] + Pi [cytosol] + 1-Eicosatrienoylglycerophosphocholine (Delta 11, 14, 17) [extracellular]. Transport of 1-Eicosatrienoylglycerophosphocholine (Delta 11, 14, 17) (EC 3.6.3.44, 3.6.3.1), encoded by ABCB4 or ATP8B1 or ATP8B2 or ABCA1 or ATP10A. PMID 9070263, 11355874, 25947375. Closed in the default model.
- 1-Eicosatrienoylglycerophosphocholine (Delta 11, 14, 17) [extracellular] -> 1-Eicosatrienoylglycerophosphocholine (Delta 11, 14, 17) [cytosol]. Transport of 1-Eicosatrienoylglycerophosphocholine (Delta 11, 14, 17), Vescicular, no gene assigned. PMID 10856719. Closed in the default model.
- ATP [cytosol] + H2O [cytosol] + 1-Heptadecanoylglycerophosphocholine [cytosol] -> ADP [cytosol] + H+ [cytosol] + Pi [cytosol] + 1-Heptadecanoylglycerophosphocholine [extracellular]. Transport of 1-Heptadecanoylglycerophosphocholine (EC 3.6.3.44, 3.6.3.1), encoded by ABCB4 or ATP8B1 or ATP8B2 or ABCA1 or ATP10A. PMID 9070263, 11355874, 25947375. Closed in the default model.
- 1-Heptadecanoylglycerophosphocholine [extracellular] -> 1-Heptadecanoylglycerophosphocholine [cytosol]. Transport of 1-Heptadecanoylglycerophosphocholine, Vescicular, no gene assigned. PMID 10856719. Closed in the default model.
- ATP [cytosol] + H2O [cytosol] + 1-Linoleoylglycerophosphocholine (Delta 9,12) [cytosol] -> ADP [cytosol] + H+ [cytosol] + Pi [cytosol] + 1-Linoleoylglycerophosphocholine (Delta 9,12) [extracellular]. Transport of 1-Linoleoylglycerophosphocholine (Delta 9, 12) (EC 3.6.3.44, 3.6.3.1), encoded by ABCB4 or ATP8B1 or ATP8B2 or ABCA1 or ATP10A. PMID 9070263, 11355874, 25947375. Closed in the default model.
- 1-Linoleoylglycerophosphocholine (Delta 9,12) [extracellular] -> 1-Linoleoylglycerophosphocholine (Delta 9,12) [cytosol]. Transport of 1-Linoleoylglycerophosphocholine (Delta 9, 12), Vescicular (EC 3.6.3.44, 3.6.3.1), no gene assigned. PMID 10856719. Closed in the default model.
- ATP [cytosol] + H2O [cytosol] + 1-Myristoylglycerophosphocholine [cytosol] -> ADP [cytosol] + H+ [cytosol] + Pi [cytosol] + 1-Myristoylglycerophosphocholine [extracellular]. Transport of 1-Myristoylglycerophosphocholine (EC 3.6.3.44, 3.6.3.1), encoded by ABCB4 or ATP8B1 or ATP8B2 or ABCA1 or ATP10A. PMID 9070263, 11355874, 25947375. Closed in the default model.
- 1-Myristoylglycerophosphocholine [extracellular] -> 1-Myristoylglycerophosphocholine [cytosol]. Transport of 1-Myristoylglycerophosphocholine, Vescicular, no gene assigned. PMID 10856719. Closed in the default model.
- ATP [cytosol] + H2O [cytosol] + 1-Pentadecanoylglycerophosphocholine, Sn1-Lpc (15:0) [cytosol] -> ADP [cytosol] + H+ [cytosol] + Pi [cytosol] + 1-Pentadecanoylglycerophosphocholine, Sn1-Lpc (15:0) [extracellular]. Transport of 1-Pentadecanoylglycerophosphocholine, Sn1-Lpc (15:0) (EC 3.6.3.44, 3.6.3.1), encoded by ABCB4 or ATP8B1 or ATP8B2 or ABCA1 or ATP10A. PMID 9070263, 11355874, 25947375. Closed in the default model.
- 1-Pentadecanoylglycerophosphocholine, Sn1-Lpc (15:0) [extracellular] -> 1-Pentadecanoylglycerophosphocholine, Sn1-Lpc (15:0) [cytosol]. Transport of 1-Pentadecanoylglycerophosphocholine, Sn1-Lpc (15:0), Vescicular, no gene assigned. PMID 10856719. Closed in the default model.
- ATP [cytosol] + H2O [cytosol] + 1-Octadeca-Trienoylglycerophosphocholine, Sn1-Lpc (18:3, Delta 9, 12, 15) [cytosol] -> ADP [cytosol] + H+ [cytosol] + Pi [cytosol] + 1-Octadeca-Trienoylglycerophosphocholine, Sn1-Lpc (18:3, Delta 9, 12, 15) [extracellular]. Transport of 1-Octadeca-Trienoylglycerophosphocholine, Sn1-Lpc (18:3, Delta 9, 12, 15) (EC 3.6.3.44, 3.6.3.1), encoded by ABCB4 or ATP8B1 or ATP8B2 or ABCA1 or ATP10A. PMID 9070263, 11355874, 25947375. Closed in the default model.
- 1-Octadeca-Trienoylglycerophosphocholine, Sn1-Lpc (18:3, Delta 9, 12, 15) [extracellular] -> 1-Octadeca-Trienoylglycerophosphocholine, Sn1-Lpc (18:3, Delta 9, 12, 15) [cytosol]. Transport of 1-Octadeca-Trienoylglycerophosphocholine, Sn1-Lpc (18:3, Delta 9, 12, 15), Vescicular, no gene assigned. PMID 10856719. Closed in the default model.
- ATP [cytosol] + H2O [cytosol] + 1-Octadeca-Trienoylglycerophosphocholine, Sn1-Lpc (18:3, Delta 6, 9, 12) [cytosol] -> ADP [cytosol] + H+ [cytosol] + Pi [cytosol] + 1-Octadeca-Trienoylglycerophosphocholine, Sn1-Lpc (18:3, Delta 6, 9, 12) [extracellular]. Transport of 1-Octadeca-Trienoylglycerophosphocholine, Sn1-Lpc (18:3, Delta 6, 9, 12) (EC 3.6.3.44, 3.6.3.1), encoded by ABCB4 or ATP8B1 or ATP8B2 or ABCA1 or ATP10A. PMID 9070263, 11355874, 25947375. Closed in the default model.
- 1-Octadeca-Trienoylglycerophosphocholine, Sn1-Lpc (18:3, Delta 6, 9, 12) [extracellular] -> 1-Octadeca-Trienoylglycerophosphocholine, Sn1-Lpc (18:3, Delta 6, 9, 12) [cytosol]. Transport of 1-Octadeca-Trienoylglycerophosphocholine, Sn1-Lpc (18:3, Delta 6, 9, 12), Vescicular, no gene assigned. PMID 10856719. Closed in the default model.
- ATP [cytosol] + H2O [cytosol] + 1-Nonadecanoylglycerophosphocholine, Sn1-Lpc (19:0) [cytosol] -> ADP [cytosol] + H+ [cytosol] + Pi [cytosol] + 1-Nonadecanoylglycerophosphocholine, Sn1-Lpc (19:0) [extracellular]. Transport of 1-NoNADecanoylglycerophosphocholine, Sn1-Lpc (19:0) (EC 3.6.3.44, 3.6.3.1), encoded by ABCB4 or ATP8B1 or ATP8B2 or ABCA1 or ATP10A. PMID 9070263, 11355874, 25947375. Closed in the default model.
- 1-Nonadecanoylglycerophosphocholine, Sn1-Lpc (19:0) [extracellular] -> 1-Nonadecanoylglycerophosphocholine, Sn1-Lpc (19:0) [cytosol]. Transport of 1-NoNADecanoylglycerophosphocholine, Sn1-Lpc (19:0), Vescicular (EC 3.6.3.44, 3.6.3.1), no gene assigned. PMID 10856719. Closed in the default model.
- ATP [cytosol] + H2O [cytosol] + 1-Eicosenoylglycerophosphocholine (Delta 11) ,Sn1-Lpc (20:1) [cytosol] -> ADP [cytosol] + H+ [cytosol] + Pi [cytosol] + 1-Eicosenoylglycerophosphocholine (Delta 11) ,Sn1-Lpc (20:1) [extracellular]. Transport of 1-Eicosenoylglycerophosphocholine (Delta 11) , Sn1-Lpc (20:1) (EC 3.6.3.44, 3.6.3.1), encoded by ABCB4 or ATP8B1 or ATP8B2 or ABCA1 or ATP10A. PMID 9070263, 11355874, 25947375. Closed in the default model.
- 1-Eicosenoylglycerophosphocholine (Delta 11) ,Sn1-Lpc (20:1) [extracellular] -> 1-Eicosenoylglycerophosphocholine (Delta 11) ,Sn1-Lpc (20:1) [cytosol]. Transport of 1-Eicosenoylglycerophosphocholine (Delta 11) , Sn1-Lpc (20:1), Vescicular (EC 3.6.3.44, 3.6.3.1), no gene assigned. PMID 10856719. Closed in the default model.
- ATP [cytosol] + H2O [cytosol] + 1-Dihomo-Linolenoylglycerophosphocholine (20:3, Delta 8, 11, 14), Lysopc A C20:3 [cytosol] -> ADP [cytosol] + H+ [cytosol] + Pi [cytosol] + 1-Dihomo-Linolenoylglycerophosphocholine (20:3, Delta 8, 11, 14), Lysopc A C20:3 [extracellular]. Transport of 1-Dihomo-Linolenoylglycerophosphocholine (20:3, Delta 8, 11, 14), Lysopc A C20:3 (EC 3.6.3.44, 3.6.3.1), encoded by ABCB4 or ATP8B1 or ATP8B2 or ABCA1 or ATP10A. PMID 9070263, 11355874, 25947375. Closed in the default model.
- 1-Dihomo-Linolenoylglycerophosphocholine (20:3, Delta 8, 11, 14), Lysopc A C20:3 [extracellular] -> 1-Dihomo-Linolenoylglycerophosphocholine (20:3, Delta 8, 11, 14), Lysopc A C20:3 [cytosol]. Transport of 1-Dihomo-Linolenoylglycerophosphocholine (20:3, Delta 8, 11, 14), Lysopc A C20:3, Vescicular (EC 3.6.3.44, 3.6.3.1), no gene assigned. PMID 10856719. Closed in the default model.
- ATP [cytosol] + H2O [cytosol] + 1-Eicosatetraenoylglycerophosphocholine (Delta 8, 11, 14, 17), Sn1-Lpc (20:4) [cytosol] -> ADP [cytosol] + H+ [cytosol] + Pi [cytosol] + 1-Eicosatetraenoylglycerophosphocholine (Delta 8, 11, 14, 17), Sn1-Lpc (20:4) [extracellular]. Transport of 1-Eicosatetraenoylglycerophosphocholine (Delta 8, 11, 14, 17), Sn1-Lpc (20:4) (EC 3.6.3.44, 3.6.3.1), encoded by ABCB4 or ATP8B1 or ATP8B2 or ABCA1 or ATP10A. PMID 9070263, 11355874, 25947375. Closed in the default model.
- 1-Eicosatetraenoylglycerophosphocholine (Delta 8, 11, 14, 17), Sn1-Lpc (20:4) [extracellular] -> 1-Eicosatetraenoylglycerophosphocholine (Delta 8, 11, 14, 17), Sn1-Lpc (20:4) [cytosol]. Transport of 1-Eicosatetraenoylglycerophosphocholine (Delta 8, 11, 14, 17), Sn1-Lpc (20:4), Vescicular (EC 3.6.3.44, 3.6.3.1), no gene assigned. PMID 10856719. Closed in the default model.
- ATP [cytosol] + H2O [cytosol] + 1-Eicosapentenoylglycerophosphocholine (Delta 5, 8, 11, 14, 17), Sn1-Lpc (20:5) [cytosol] -> ADP [cytosol] + H+ [cytosol] + Pi [cytosol] + 1-Eicosapentenoylglycerophosphocholine (Delta 5, 8, 11, 14, 17), Sn1-Lpc (20:5) [extracellular]. Transport of 1-Eicosapentenoylglycerophosphocholine (Delta 5, 8, 11, 14, 17), Sn1-Lpc (20:5) (EC 3.6.3.44, 3.6.3.1), encoded by ABCB4 or ATP8B1 or ATP8B2 or ABCA1 or ATP10A. PMID 9070263, 11355874, 25947375. Closed in the default model.
- 1-Eicosapentenoylglycerophosphocholine (Delta 5, 8, 11, 14, 17), Sn1-Lpc (20:5) [extracellular] -> 1-Eicosapentenoylglycerophosphocholine (Delta 5, 8, 11, 14, 17), Sn1-Lpc (20:5) [cytosol]. Transport of 1-Eicosapentenoylglycerophosphocholine (Delta 5, 8, 11, 14, 17), Sn1-Lpc (20:5), Vescicular (EC 3.6.3.44, 3.6.3.1), no gene assigned. PMID 10856719. Closed in the default model.
- ATP [cytosol] + H2O [cytosol] + 1-Docosatetraenoylglycerophosphocholine (Delta 7, 10, 13, 16), Sn1-Lpc (22:4) [cytosol] -> ADP [cytosol] + H+ [cytosol] + Pi [cytosol] + 1-Docosatetraenoylglycerophosphocholine (Delta 7, 10, 13, 16), Sn1-Lpc (22:4) [extracellular]. Transport of 1-Docosatetraenoylglycerophosphocholine (Delta 7, 10, 13, 16), Sn1-Lpc (22:4) (EC 3.6.3.44, 3.6.3.1), encoded by ABCB4 or ATP8B1 or ATP8B2 or ABCA1 or ATP10A. PMID 9070263, 11355874, 25947375. Closed in the default model.
- 1-Docosatetraenoylglycerophosphocholine (Delta 7, 10, 13, 16), Sn1-Lpc (22:4) [extracellular] -> 1-Docosatetraenoylglycerophosphocholine (Delta 7, 10, 13, 16), Sn1-Lpc (22:4) [cytosol]. Transport of 1-Docosatetraenoylglycerophosphocholine (Delta 7, 10, 13, 16), Sn1-Lpc (22:4), Vescicular (EC 3.6.3.44, 3.6.3.1), no gene assigned. PMID 10856719. Closed in the default model.
- ATP [cytosol] + H2O [cytosol] + 1-Docosapentenoylglycerophosphocholine (Delta 7, 10, 13, 16, 19), Sn1-Lpc (22:5)-W3 [cytosol] -> ADP [cytosol] + H+ [cytosol] + Pi [cytosol] + 1-Docosapentenoylglycerophosphocholine (Delta 7, 10, 13, 16, 19), Sn1-Lpc (22:5)-W3 [extracellular]. Transport of 1-Docosapentenoylglycerophosphocholine (Delta 7, 10, 13, 16, 19), Sn1-Lpc (22:5)-W3 (EC 3.6.3.44, 3.6.3.1), encoded by ABCB4 or ATP8B1 or ATP8B2 or ABCA1 or ATP10A. PMID 9070263, 11355874, 25947375. Closed in the default model.
- 1-Docosapentenoylglycerophosphocholine (Delta 7, 10, 13, 16, 19), Sn1-Lpc (22:5)-W3 [extracellular] -> 1-Docosapentenoylglycerophosphocholine (Delta 7, 10, 13, 16, 19), Sn1-Lpc (22:5)-W3 [cytosol]. Transport of 1-Docosapentenoylglycerophosphocholine (Delta 7, 10, 13, 16, 19), Sn1-Lpc (22:5)-W3, Vescicular (EC 3.6.3.44, 3.6.3.1), no gene assigned. PMID 10856719. Closed in the default model.
- ATP [cytosol] + H2O [cytosol] + 1-Docosapentenoylglycerophosphocholine (Delta 4, 7, 10, 13, 16), Sn1-Lpc (22:5)-W6 [cytosol] -> ADP [cytosol] + H+ [cytosol] + Pi [cytosol] + 1-Docosapentenoylglycerophosphocholine (Delta 4, 7, 10, 13, 16), Sn1-Lpc (22:5)-W6 [extracellular]. Transport of 1-Docosapentenoylglycerophosphocholine (Delta 4, 7, 10, 13, 16), Sn1-Lpc (22:5)-W6 (EC 3.6.3.44, 3.6.3.1), encoded by ABCB4 or ATP8B1 or ATP8B2 or ABCA1 or ATP10A. PMID 9070263, 11355874, 25947375. Closed in the default model.
- 1-Docosapentenoylglycerophosphocholine (Delta 4, 7, 10, 13, 16), Sn1-Lpc (22:5)-W6 [extracellular] -> 1-Docosapentenoylglycerophosphocholine (Delta 4, 7, 10, 13, 16), Sn1-Lpc (22:5)-W6 [cytosol]. Transport of 1-Docosapentenoylglycerophosphocholine (Delta 4, 7, 10, 13, 16), Sn1-Lpc (22:5)-W6, Vescicular (EC 3.6.3.44, 3.6.3.1), no gene assigned. PMID 10856719. Closed in the default model.
- ATP [cytosol] + H2O [cytosol] + 1-Lignocericylglycerophosphocholine (24:0), Lysopc A C24 [cytosol] -> ADP [cytosol] + H+ [cytosol] + Pi [cytosol] + 1-Lignocericylglycerophosphocholine (24:0), Lysopc A C24 [extracellular]. Transport of 1-Lignocericylglycerophosphocholine (24:0), Lysopc A C24 (EC 3.6.3.44, 3.6.3.1), encoded by ABCB4 or ATP8B1 or ATP8B2 or ABCA1 or ATP10A. PMID 9070263, 11355874, 25947375. Closed in the default model.
- 1-Lignocericylglycerophosphocholine (24:0), Lysopc A C24 [extracellular] -> 1-Lignocericylglycerophosphocholine (24:0), Lysopc A C24 [cytosol]. Transport of 1-Lignocericylglycerophosphocholine (24:0), Lysopc A C24, Vescicular (EC 3.6.3.44, 3.6.3.1), no gene assigned. PMID 10856719. Closed in the default model.
- ATP [cytosol] + H2O [cytosol] + 1-Oleoylglycerophosphocholine (Delta 9) [cytosol] -> ADP [cytosol] + H+ [cytosol] + Pi [cytosol] + 1-Oleoylglycerophosphocholine (Delta 9) [extracellular]. Transport of 1-Oleoylglycerophosphocholine (Delta 9) (EC 3.6.3.44, 3.6.3.1), encoded by ABCB4 or ATP8B1 or ATP8B2 or ABCA1 or ATP10A. PMID 9070263, 11355874, 25947375. Closed in the default model.
- 1-Oleoylglycerophosphocholine (Delta 9) [extracellular] -> 1-Oleoylglycerophosphocholine (Delta 9) [cytosol]. Transport of 1-Oleoylglycerophosphocholine (Delta 9), Vescicular (EC 3.6.3.44, 3.6.3.1), no gene assigned. PMID 10856719. Closed in the default model.
- ATP [cytosol] + H2O [cytosol] + 1-Palmitoleoylglycerophosphocholine (Delta 9) [cytosol] -> ADP [cytosol] + H+ [cytosol] + Pi [cytosol] + 1-Palmitoleoylglycerophosphocholine (Delta 9) [extracellular]. Transport of 1-Palmitoleoylglycerophosphocholine (Delta 9) (EC 3.6.3.44, 3.6.3.1), encoded by ABCB4 or ATP8B1 or ATP8B2 or ABCA1 or ATP10A. PMID 9070263, 11355874, 25947375. Closed in the default model.
- 1-Palmitoleoylglycerophosphocholine (Delta 9) [extracellular] -> 1-Palmitoleoylglycerophosphocholine (Delta 9) [cytosol]. Transport of 1-Palmitoleoylglycerophosphocholine (Delta 9), Vescicular (EC 3.6.3.44, 3.6.3.1), no gene assigned. PMID 10856719. Closed in the default model.
- ATP [cytosol] + H2O [cytosol] + 1-Stearoylglycerophosphocholine [cytosol] -> ADP [cytosol] + H+ [cytosol] + Pi [cytosol] + 1-Stearoylglycerophosphocholine [extracellular]. Transport of 1-Stearoylglycerophosphocholine (EC 3.6.3.44, 3.6.3.1), encoded by ABCB4 or ATP8B1 or ATP8B2 or ABCA1 or ATP10A. PMID 9070263, 11355874, 25947375. Closed in the default model.
- 1-Stearoylglycerophosphocholine [extracellular] -> 1-Stearoylglycerophosphocholine [cytosol]. Transport of 1-Stearoylglycerophosphocholine, Vescicular (EC 3.6.3.44, 3.6.3.1), no gene assigned. PMID 10856719. Closed in the default model.
- ATP [cytosol] + H2O [cytosol] + 1-Didecanoylglycerophosphoethanolamine (C12:0 Pe) [cytosol] -> ADP [cytosol] + H+ [cytosol] + Pi [cytosol] + 1-Didecanoylglycerophosphoethanolamine (C12:0 Pe) [extracellular]. Transport of 1-Didecanoylglycerophosphoethanolamine (C12:0 Pe) (EC 3.6.3.1), encoded by ATP11A or ATP11C. PMID 25947375.
- 1-Didecanoylglycerophosphoethanolamine (C12:0 Pe) [extracellular] -> 1-Didecanoylglycerophosphoethanolamine (C12:0 Pe) [cytosol]. Transport of 1-Didecanoylglycerophosphoethanolamine (C12:0 Pe), Vescicular (EC 3.6.3.44, 3.6.3.1), no gene assigned. PMID 10856719.
- ATP [cytosol] + H2O [cytosol] + 1-Tridecanoylglycerophosphoethanolamine (C13:0 Pe) [cytosol] -> ADP [cytosol] + H+ [cytosol] + Pi [cytosol] + 1-Tridecanoylglycerophosphoethanolamine (C13:0 Pe) [extracellular]. Transport of 1-Tridecanoylglycerophosphoethanolamine (C13:0 Pe) (EC 3.6.3.1), encoded by ATP11A or ATP11C. PMID 25947375.
- 1-Tridecanoylglycerophosphoethanolamine (C13:0 Pe) [extracellular] -> 1-Tridecanoylglycerophosphoethanolamine (C13:0 Pe) [cytosol]. Transport of 1-Tridecanoylglycerophosphoethanolamine (C13:0 Pe), Vescicular (EC 3.6.3.44, 3.6.3.1), no gene assigned. PMID 10856719.
- ATP [cytosol] + H2O [cytosol] + 1-Myristoylglycerophosphoethanolamine (C14:0 Pe) [cytosol] -> ADP [cytosol] + H+ [cytosol] + Pi [cytosol] + 1-Myristoylglycerophosphoethanolamine (C14:0 Pe) [extracellular]. Transport of 1-Myristoylglycerophosphoethanolamine (C14:0 Pe) (EC 3.6.3.1), encoded by ATP11A or ATP11C. PMID 25947375.
- 1-Myristoylglycerophosphoethanolamine (C14:0 Pe) [extracellular] -> 1-Myristoylglycerophosphoethanolamine (C14:0 Pe) [cytosol]. Transport of 1-Myristoylglycerophosphoethanolamine (C14:0 Pe), Vescicular (EC 3.6.3.44, 3.6.3.1), no gene assigned. PMID 10856719.
- ATP [cytosol] + H2O [cytosol] + 1-Pentadecanoylglycerophosphoethanolamine (C15:0 Pe) [cytosol] -> ADP [cytosol] + H+ [cytosol] + Pi [cytosol] + 1-Pentadecanoylglycerophosphoethanolamine (C15:0 Pe) [extracellular]. Transport of 1-Pentadecanoylglycerophosphoethanolamine (C15:0 Pe) (EC 3.6.3.1), encoded by ATP11A or ATP11C. PMID 25947375.
- 1-Pentadecanoylglycerophosphoethanolamine (C15:0 Pe) [extracellular] -> 1-Pentadecanoylglycerophosphoethanolamine (C15:0 Pe) [cytosol]. Transport of 1-Pentadecanoylglycerophosphoethanolamine (C15:0 Pe), Vescicular (EC 3.6.3.44, 3.6.3.1), no gene assigned. PMID 10856719.
- ATP [cytosol] + H2O [cytosol] + 1-Hexadecenoylglycerophosphoethanolamine (C16:1 Pe, Delta 9) [cytosol] -> ADP [cytosol] + H+ [cytosol] + Pi [cytosol] + 1-Hexadecenoylglycerophosphoethanolamine (C16:1 Pe, Delta 9) [extracellular]. Transport of 1-Hexadecenoylglycerophosphoethanolamine (C16:1 Pe, Delta 9) (EC 3.6.3.1), encoded by ATP11A or ATP11C. PMID 25947375.
- 1-Hexadecenoylglycerophosphoethanolamine (C16:1 Pe, Delta 9) [extracellular] -> 1-Hexadecenoylglycerophosphoethanolamine (C16:1 Pe, Delta 9) [cytosol]. Transport of 1-Hexadecenoylglycerophosphoethanolamine (C16:1 Pe, Delta 9), Vescicular (EC 3.6.3.44, 3.6.3.1), no gene assigned. PMID 10856719.
- ATP [cytosol] + H2O [cytosol] + 1-Heptadecanoylglycerophosphoethanolamine (C17:0 Pe) [cytosol] -> ADP [cytosol] + H+ [cytosol] + Pi [cytosol] + 1-Heptadecanoylglycerophosphoethanolamine (C17:0 Pe) [extracellular]. Transport of 1-Heptadecanoylglycerophosphoethanolamine (C17:0 Pe) (EC 3.6.3.1), encoded by ATP11A or ATP11C. PMID 25947375.
- 1-Heptadecanoylglycerophosphoethanolamine (C17:0 Pe) [extracellular] -> 1-Heptadecanoylglycerophosphoethanolamine (C17:0 Pe) [cytosol]. Transport of 1-Heptadecanoylglycerophosphoethanolamine (C17:0 Pe), Vescicular (EC 3.6.3.44, 3.6.3.1), no gene assigned. PMID 10856719.
- ATP [cytosol] + H2O [cytosol] + 1-Eicosatrienoylglycerophosphoethanolamine (Delta 11, 14, 17), Lpe (20:3) [cytosol] -> ADP [cytosol] + H+ [cytosol] + Pi [cytosol] + 1-Eicosatrienoylglycerophosphoethanolamine (Delta 11, 14, 17), Lpe (20:3) [extracellular]. 1-Eicosatrienoylglycerophosphoethanolamine (Delta 11, 14, 17), Lpe (20:3) (EC 3.6.3.1), encoded by ATP11A or ATP11C. PMID 25947375.
- 1-Eicosatrienoylglycerophosphoethanolamine (Delta 11, 14, 17), Lpe (20:3) [extracellular] -> 1-Eicosatrienoylglycerophosphoethanolamine (Delta 11, 14, 17), Lpe (20:3) [cytosol]. 1-Eicosatrienoylglycerophosphoethanolamine (Delta 11, 14, 17), Lpe (20:3), Vescicular (EC 3.6.3.44, 3.6.3.1), no gene assigned. PMID 10856719.
- ATP [cytosol] + H2O [cytosol] + 1-Docosahexenoylglyceroethanolamine (Delta 4, 7, 10, 13, 16, 19), Lpe (22:6) [cytosol] -> ADP [cytosol] + H+ [cytosol] + Pi [cytosol] + 1-Docosahexenoylglyceroethanolamine (Delta 4, 7, 10, 13, 16, 19), Lpe (22:6) [extracellular]. Transport of 1-Docosahexenoylglyceroethanolamine (Delta 4, 7, 10, 13, 16, 19), Lpe (22:6) (EC 3.6.3.1), encoded by ATP11A or ATP11C. PMID 25947375.
- 1-Docosahexenoylglyceroethanolamine (Delta 4, 7, 10, 13, 16, 19), Lpe (22:6) [extracellular] -> 1-Docosahexenoylglyceroethanolamine (Delta 4, 7, 10, 13, 16, 19), Lpe (22:6) [cytosol]. Transport of 1-Docosahexenoylglyceroethanolamine (Delta 4, 7, 10, 13, 16, 19), Lpe (22:6), Vescicular (EC 3.6.3.44, 3.6.3.1), no gene assigned. PMID 10856719.
- ATP [cytosol] + H2O [cytosol] + 2-Linoleoylglycerophosphoethanolamine [cytosol] -> ADP [cytosol] + H+ [cytosol] + Pi [cytosol] + 2-Linoleoylglycerophosphoethanolamine [extracellular]. Transport of 2-Linoleoylglycerophosphoethanolamine (EC 3.6.3.1), encoded by ATP11A or ATP11C. PMID 25947375.
- 2-Linoleoylglycerophosphoethanolamine [extracellular] -> 2-Linoleoylglycerophosphoethanolamine [cytosol]. Transport of 2-Linoleoylglycerophosphoethanolamine, Vescicular (EC 3.6.3.44, 3.6.3.1), no gene assigned. PMID 10856719.
- ATP [cytosol] + H2O [cytosol] + 1-Arachidonoyl-Sn-Glycero-3-Phosphoethanolamine [cytosol] -> ADP [cytosol] + H+ [cytosol] + Pi [cytosol] + 1-Arachidonoyl-Sn-Glycero-3-Phosphoethanolamine [extracellular]. Transport of 1-Arachidonoyl-Sn-Glycero-3-Phosphoethanolamine (EC 3.6.3.1), encoded by ATP11A or ATP11C. PMID 25947375.
- 1-Arachidonoyl-Sn-Glycero-3-Phosphoethanolamine [extracellular] -> 1-Arachidonoyl-Sn-Glycero-3-Phosphoethanolamine [cytosol]. Transport of 1-Arachidonoyl-Sn-Glycero-3-Phosphoethanolamine, Vescicular (EC 3.6.3.44, 3.6.3.1), no gene assigned. PMID 10856719.
- ATP [cytosol] + H2O [cytosol] + 1-Dihomo-Linolenoylglycerophosphoethanolamine (20:3, Delta 8, 11, 14) [cytosol] -> ADP [cytosol] + H+ [cytosol] + Pi [cytosol] + 1-Dihomo-Linolenoylglycerophosphoethanolamine (20:3, Delta 8, 11, 14) [extracellular]. Transport of 1-Dihomo-Linolenoylglycerophosphoethanolamine (20:3, Delta 8, 11, 14) (EC 3.6.3.1), encoded by ATP11A or ATP11C. PMID 25947375.
- 1-Dihomo-Linolenoylglycerophosphoethanolamine (20:3, Delta 8, 11, 14) [extracellular] -> 1-Dihomo-Linolenoylglycerophosphoethanolamine (20:3, Delta 8, 11, 14) [cytosol]. Transport of 1-Dihomo-Linolenoylglycerophosphoethanolamine (20:3, Delta 8, 11, 14), Vescicular (EC 3.6.3.44, 3.6.3.1), no gene assigned. PMID 10856719.
- ATP [cytosol] + H2O [cytosol] + 1-Linoleoylglycerophosphoethanolamine (Delta 9,12) [cytosol] -> ADP [cytosol] + H+ [cytosol] + Pi [cytosol] + 1-Linoleoylglycerophosphoethanolamine (Delta 9,12) [extracellular]. Transport of 1-Linoleoylglycerophosphoethanolamine (Delta 9, 12) (EC 3.6.3.1), encoded by ATP11A or ATP11C. PMID 25947375.
- 1-Linoleoylglycerophosphoethanolamine (Delta 9,12) [extracellular] -> 1-Linoleoylglycerophosphoethanolamine (Delta 9,12) [cytosol]. Transport of 1-Linoleoylglycerophosphoethanolamine (Delta 9, 12), Vescicular (EC 3.6.3.44, 3.6.3.1), no gene assigned. PMID 10856719.
- ATP [cytosol] + H2O [cytosol] + 1-Palmitoylglycerophosphoethanolamine [cytosol] -> ADP [cytosol] + H+ [cytosol] + Pi [cytosol] + 1-Palmitoylglycerophosphoethanolamine [extracellular]. Transport of 1-Palmitoylglycerophosphoethanolamine (EC 3.6.3.1), encoded by ATP11A or ATP11C. PMID 25947375.
- 1-Palmitoylglycerophosphoethanolamine [extracellular] -> 1-Palmitoylglycerophosphoethanolamine [cytosol]. Transport of 1-Palmitoylglycerophosphoethanolamine, Vescicular (EC 3.6.3.1), no gene assigned. PMID 10856719.
- ATP [cytosol] + H2O [cytosol] + 1-Oleoylglycerophosphoethanolamine (Delta 9) [cytosol] -> ADP [cytosol] + H+ [cytosol] + Pi [cytosol] + 1-Oleoylglycerophosphoethanolamine (Delta 9) [extracellular]. Transport of 1-Oleoylglycerophosphoethanolamine (Delta 9) (EC 3.6.3.1), encoded by ATP11A or ATP11C. PMID 25947375.
- 1-Oleoylglycerophosphoethanolamine (Delta 9) [extracellular] -> 1-Oleoylglycerophosphoethanolamine (Delta 9) [cytosol]. Transport of 1-Oleoylglycerophosphoethanolamine (Delta 9), Vescicular (EC 3.6.3.1), no gene assigned. PMID 10856719.
- ATP [cytosol] + H2O [cytosol] + 1-Palmitoylglycerophosphocholine [cytosol] -> ADP [cytosol] + H+ [cytosol] + Pi [cytosol] + 1-Palmitoylglycerophosphocholine [extracellular]. Transport of 1-Palmitoylglycerophosphocholine (EC 3.6.3.44, 3.6.3.1), encoded by ABCB4 or ATP8B1 or ATP8B2 or ABCA1 or ATP10A. PMID 9070263, 11355874, 25947375. Closed in the default model.
- 1-Palmitoylglycerophosphocholine [extracellular] -> 1-Palmitoylglycerophosphocholine [cytosol]. Transport of 1-Palmitoylglycerophosphocholine, Vescicular (EC 3.6.3.44, 3.6.3.1), no gene assigned. PMID 10856719. Closed in the default model.
- ATP [cytosol] + H2O [cytosol] + 1-Stearoylglycerophosphoethanolamine [cytosol] -> ADP [cytosol] + H+ [cytosol] + Pi [cytosol] + 1-Stearoylglycerophosphoethanolamine [extracellular]. Transport of 1-Stearoylglycerophosphoethanolamine (EC 3.6.3.1), encoded by ATP11A or ATP11C. PMID 25947375.
- 1-Stearoylglycerophosphoethanolamine [extracellular] -> 1-Stearoylglycerophosphoethanolamine [cytosol]. Transport of 1-Stearoylglycerophosphoethanolamine, Vescicular (EC 3.6.3.1), no gene assigned. PMID 10856719.
- Sm (D18:0/24:1), Sphingomyelin [cytosol] -> Sm (D18:0/24:1), Sphingomyelin [extracellular]. Transport of Sphingomyelin (D18:0/24:1), no gene assigned. Closed in the default model.
- Sm (D18:0/24:1), Sphingomyelin [extracellular] -> Sm (D18:0/24:1), Sphingomyelin [cytosol]. Transport of Sphingomyelin (D18:0/24:1) Vescicular Transport (EC 3.6.3.1), no gene assigned. PMID 11581500, 10856719.
- ATP [cytosol] + H2O [cytosol] + Sm (D18:0/24:1), Sphingomyelin [cytosol] -> ADP [cytosol] + H+ [cytosol] + Pi [cytosol] + Sm (D18:0/24:1), Sphingomyelin [extracellular]. Transport of Sphingomyelin (D18:0/24:1), Active Transport (EC 3.6.3.44), encoded by ABCB1 or ABCC1.
- Sm (D18:1/14:0), Sphingomyelin [cytosol] -> Sm (D18:1/14:0), Sphingomyelin [extracellular]. Transport of Sphingomyelin (D18:1/14:0), no gene assigned. Closed in the default model.
- Sm (D18:1/14:0), Sphingomyelin [extracellular] -> Sm (D18:1/14:0), Sphingomyelin [cytosol]. Transport of Sphingomyelin (D18:1/14:0), Vescicular Transport (EC 3.6.3.1), no gene assigned. PMID 11581500, 10856719.
- ATP [cytosol] + H2O [cytosol] + Sm (D18:1/14:0), Sphingomyelin [cytosol] -> ADP [cytosol] + H+ [cytosol] + Pi [cytosol] + Sm (D18:1/14:0), Sphingomyelin [extracellular]. Transport of Sphingomyelin (D18:1/14:0), Active Transport (EC 3.6.3.44), encoded by ABCB1 or ABCC1.
- Sm (D18:1/15:0), Sphingomyelin [cytosol] -> Sm (D18:1/15:0), Sphingomyelin [extracellular]. Transport of Sphingomyelin (D18:1/15:0), no gene assigned. Closed in the default model.
- Sm (D18:1/15:0), Sphingomyelin [extracellular] -> Sm (D18:1/15:0), Sphingomyelin [cytosol]. Transport of Sphingomyelin (D18:1/15:0), Vescicular Transport (EC 3.6.3.1), no gene assigned. PMID 11581500, 10856719.
- ATP [cytosol] + H2O [cytosol] + Sm (D18:1/15:0), Sphingomyelin [cytosol] -> ADP [cytosol] + H+ [cytosol] + Pi [cytosol] + Sm (D18:1/15:0), Sphingomyelin [extracellular]. Transport of Sphingomyelin (D18:1/15:0), Active Transport (EC 3.6.3.44), encoded by ABCB1 or ABCC1.
- Sm (D18:1/16:0), Sphingomyelin [cytosol] -> Sm (D18:1/16:0), Sphingomyelin [extracellular]. Transport of Sphingomyelin (D18:1/16:0), no gene assigned. Closed in the default model.
- Sm (D18:1/16:0), Sphingomyelin [extracellular] -> Sm (D18:1/16:0), Sphingomyelin [cytosol]. Transport of Sphingomyelin (D18:1/16:0), Vescicular Transport (EC 3.6.3.1), no gene assigned. PMID 11581500, 10856719.
- ATP [cytosol] + H2O [cytosol] + Sm (D18:1/16:0), Sphingomyelin [cytosol] -> ADP [cytosol] + H+ [cytosol] + Pi [cytosol] + Sm (D18:1/16:0), Sphingomyelin [extracellular]. Transport of Sphingomyelin (D18:1/16:0), Active Transport (EC 3.6.3.44), encoded by ABCB1 or ABCC1.
- Sm (D18:1/16:1), Sphingomyelin [cytosol] -> Sm (D18:1/16:1), Sphingomyelin [extracellular]. Transport of Sphingomyelin (D18:1/16:1), no gene assigned. Closed in the default model.
- Sm (D18:1/16:1), Sphingomyelin [extracellular] -> Sm (D18:1/16:1), Sphingomyelin [cytosol]. Transport of Sphingomyelin (D18:1/16:1), Vescicular Transport (EC 3.6.3.1), no gene assigned. PMID 11581500, 10856719.